simCrashWS (franciscozorrilla/Chalmers-iGEM2018): Tetrahydramethanopterin Biosynthesis
Organism: an organism or community that the file does not name
11 reactions.
The model file names no subsystems; reactions are grouped by the subsystem or pathway that their identifiers have in BiGG, VMH, KEGG or MetaCyc, so a group may be only a fragment of its pathway.

1. dihydromethanoterin reductase
   coenzyme ferredoxin 420-2 (reduced) + 7,8-dihydromethanopterin ⇌ coenzyme ferredoxin 420-2 (oxidized) + 5,6,7,8-tetrahydromethanopterin  (system)

2. tetrahydromethanopterin synthesis reaction 9
   coenzyme ferredoxin 420-2 (reduced) + 7,8-dihydropterin-6-ylmethyl-4-(B-D-ribofuranosyl) aminobenzene 5'-phosphate ⇌ coenzyme ferredoxin 420-2 (oxidized) + 7,8-dihydropterin-6-ylmethyl-1-(4-aminophenyl)-1-deoxy-D-ribitol 5'-phosphate  (system)

3. tetrahydromethanopterin synthesis reaction 10
   H2O + 7,8-dihydropterin-6-ylmethyl-1-(4-aminophenyl)-1-deoxy-D-ribitol 5'-phosphate ⇌ Phosphate + 5-Phospho-alpha-D-ribose 1-diphosphate + 7,8-dihydropterin-6-ylmethyl-1-(4-aminophenyl)-1-deoxy-D-ribitol  (system)

4. tetrahydromethanopterin synthesis reaction 11
   5-Phospho-alpha-D-ribose 1-diphosphate + 7,8-dihydropterin-6-ylmethyl-1-(4-aminophenyl)-1-deoxy-D-ribitol ⇌ Diphosphate + 7,8-dihydropterin-6-ylmethyl-1-(4-aminophenyl)-1-deoxy-5-[1-A-D-ribofuranosyl 5'-phosphate]-D-ribitol  (system)

5. tetrahydromethanopterin synthesis reaction 12
   ATP + 7,8-dihydropterin-6-ylmethyl-1-(4-aminophenyl)-1-deoxy-5-[1-A-D-ribofuranosyl 5'-phosphate]-D-ribitol ⇌ ADP + 7,8-dihydropterin-6-ylmethyl-1-(4-aminophenyl)-1-deoxy-5-[1-A-D-ribofuranosyl 5'-diphosphate]-D-ribitol  (system)

6. tetrahydromethanopterin synthesis reaction 13
   ATP + 7,8-dihydropterin-6-ylmethyl-1-(4-aminophenyl)-1-deoxy-5-[1-A-D-ribofuranosyl 5'-diphosphate]-D-ribitol ⇌ ADP + 7,8-dihydropterin-6-ylmethyl-1-(4-aminophenyl)-1-deoxy-5-[1-A-D-ribofuranosyl 5'-triphosphate]-D-ribitol  (system)

7. tetrahydromethanopterin synthesis reaction 14
   (S)-2-Hydroxyglutarate + 7,8-dihydropterin-6-ylmethyl-1-(4-aminophenyl)-1-deoxy-5-[1-A-D-ribofuranosyl 5'-triphosphate]-D-ribitol ⇌ Diphosphate + didemethylated 7,8-dihydromethanopterin  (system)

8. tetrahydromethanopterin synthesis reaction 16
   S-Adenosyl-L-methionine + didemethylated 7,8-dihydromethanopterin ⇌ S-Adenosyl-L-homocysteine + monomethylated 7,8-dihydromethanoterin  (system)

9. 7,8 dihydropteroate synthase (methanopterin)
   4-(B-D-ribofuranosyl)aminobenzene 5'-phosphate + 6-hydroxymethyl-dihydropterin pyrophosphate ⇌ Diphosphate + 7,8-dihydropterin-6-ylmethyl-4-(B-D-ribofuranosyl) aminobenzene 5'-phosphate  (system)

10. triaminopyrimidine triphosphate phosphomutase
   triaminopyrimidine triphosphate ⇌ H2O + Diphosphate + 7,8-dihydronepterin 2' :3'-cyclicphosphate  (system)

11. 7,8-dihydronepterin 2' :3'-cyclicphosphate hydrolase
   H2O + 7,8-dihydronepterin 2' :3'-cyclicphosphate ⇌ Dihydroneopterin monophosphate  (system)